A KEGG organism pathway
Organism: Salmonella enterica subsp. enterica serovar Heidelberg CFSAN002069 (Prokaryotes > Bacteria > Enterobacteria > Salmonella)
The steps and any description are KEGG's general ones. This genome's genes are matched to them by orthology.
Only part of this genome's gene assignments is listed here.

Reaction sequence 1:
1) Sulfate <=> Adenylyl sulfate. ATP + Sulfate <=> Diphosphate + Adenylyl sulfate (R00529, EC 2.7.7.4). Catalysed by sulfate adenylyltransferase subunit 1: cysN (CFSAN002069_17600); sulfate adenylyltransferase subunit 2: CFSAN002069_17595.
2) Adenylyl sulfate => 3'-Phosphoadenylyl sulfate. ATP + Adenylyl sulfate <=> ADP + 3'-Phosphoadenylyl sulfate (R00509, EC 2.7.1.25). Catalysed by adenylylsulfate kinase: CFSAN002069_17605.
3) 3'-Phosphoadenylyl sulfate => Sulfite. Thioredoxin + 3'-Phosphoadenylyl sulfate <=> Thioredoxin disulfide + Sulfite + Adenosine 3',5'-bisphosphate (R02021, EC 1.8.4.8). Catalysed by phosphoadenosine phosphosulfate reductase: CFSAN002069_17540.
4) Sulfite <=> Hydrogen sulfide. Hydrogen sulfide + 3 NADP+ + 3 H2O <=> Sulfite + 3 NADPH + 3 H+ (R00858, EC 1.8.1.2). Catalysed by sulfite reductase (NADPH) flavoprotein alpha-component: cysJ (CFSAN002069_17530); sulfite reductase (NADPH) hemoprotein beta-component: CFSAN002069_17535; anaerobic sulfite reductase subunit B: CFSAN002069_19020.

Reaction sequence 2:
1) L-Serine => O-Acetyl-L-serine. L-Serine + Acetyl-CoA <=> O-Acetyl-L-serine + CoA (R00586, EC 2.3.1.30). Catalysed by serine O-acetyltransferase: cysE (CFSAN002069_13545).
2) O-Acetyl-L-serine + Hydrogen sulfide => L-Cysteine. O-Acetyl-L-serine + Hydrogen sulfide <=> L-Cysteine + Acetate (R00897, EC 2.5.1.47). Catalysed by cysteine synthase: CFSAN002069_06540, CFSAN002069_19610.

Further reactions:
- 3'-Phosphoadenylyl sulfate => Adenylyl sulfate. 3'-Phosphoadenylyl sulfate + H2O <=> Adenylyl sulfate + Orthophosphate (R00508, EC 3.1.3.7). Catalysed by 3'(2'), 5'-bisphosphate nucleotidase: CFSAN002069_10070.
- Sulfite <=> Hydrogen sulfide. Sulfite + 3 NADH + 3 H+ <=> Hydrogen sulfide + 3 NAD+ + 3 H2O (R10146). Catalysed by anaerobic sulfite reductase subunit B: CFSAN002069_19020.
- O-Succinyl-L-homoserine + Hydrogen sulfide => Succinate + L-Homocysteine. O-Succinyl-L-homoserine + Hydrogen sulfide <=> L-Homocysteine + Succinate (R01288, EC 2.5.1.48). Catalysed by cystathionine gamma-synthase: CFSAN002069_11560.
- Dimethyl sulfoxide => Dimethyl sulfide. Dimethyl sulfide + Menaquinone + H2O <=> Dimethyl sulfoxide + Menaquinol (R09501, EC 1.8.5.3). Catalysed by anaerobic dimethyl sulfoxide reductase subunit A: CFSAN002069_04220, CFSAN002069_10560; anaerobic dimethyl sulfoxide reductase subunit B: CFSAN002069_01510, CFSAN002069_04215, CFSAN002069_10555; anaerobic dimethyl sulfoxide reductase subunit C: CFSAN002069_04210, CFSAN002069_10550.
- Thiosulfate => Sulfite. Thiosulfate + Cyanide ion <=> Sulfite + Thiocyanate (R01931, EC 2.8.1.1). Catalysed by thiosulfate/3-mercaptopyruvate sulfurtransferase: CFSAN002069_19100; thiosulfate sulfurtransferase: CFSAN002069_14555; thiosulfate sulfurtransferase: CFSAN002069_00525.
- Thiosulfate <=> Hydrogen sulfide + Sulfite. Thiosulfate + Menaquinol <=> Sulfite + Hydrogen sulfide + Menaquinone (R10149, EC 1.8.5.5). Catalysed by thiosulfate reductase / polysulfide reductase chain A: CFSAN002069_21495; thiosulfate reductase electron transport protein: CFSAN002069_21500; thiosulfate reductase cytochrome b subunit: CFSAN002069_21505.
- Tetrathionate => Thiosulfate. Tetrathionate + 2 e- <=> 2 Thiosulfate (R10150). Catalysed by tetrathionate reductase subunit A: CFSAN002069_02085; tetrathionate reductase subunit B: CFSAN002069_02075; tetrathionate reductase subunit C: CFSAN002069_02080.
- L-Homoserine => O-Succinyl-L-homoserine. Succinyl-CoA + L-Homoserine <=> CoA + O-Succinyl-L-homoserine (R01777, EC 2.3.1.46). Catalysed by homoserine O-succinyltransferase/O-acetyltransferase: CFSAN002069_11205.

Other genes on the map:
- CFSAN002069_19550: sulfate ABC transporter ATP-binding protein [K02045; EC 7.3.2.3]
- CFSAN002069_19540: sulfate/thiosulfate transporter subunit [K02046]
- cysW (CFSAN002069_19545): sulfate/thiosulfate transporter permease subunit [K02047]
- CFSAN002069_19535: thiosulfate transporter subunit [K02048]
- CFSAN002069_11755: sulfate transporter subunit [K23163]

This pathway is Sulfur metabolism - Salmonella enterica subsp. enterica serovar Heidelberg CFSAN002069.
KEGG pathway senh00920
Class: Metabolism > Energy metabolism

Sulfur is an essential element for life and the metabolism of organic sulfur compounds plays an important role in the global sulfur cycle. Sulfur occurs in various oxidation states ranging from +6 in sulfate to -2 in sulfide (H2S). Sulfate reduction can occur in both an energy consuming assimilatory pathway and an energy producing dissimilatory pathway. The assimilatory pathway, which is found in a wide range of organisms, produces reduced sulfur compounds for the biosynthesis of S-containing amino acids and does not lead to direct excretion of sulfide. In the dissimilatory pathway, which is restricted to obligatory anaerobic bacterial and archaeal lineages, sulfate (or sulfur) is the terminal electron acceptor of the respiratory chain producing large quantities of inorganic sulfide. Both pathways start from the activation of sulfate by reaction with ATP to form adenylyl sulfate (APS). In the assimilatory pathway APS is converted to 3'-phosphoadenylyl sulfate (PAPS) and then reduced to sulfite, and sulfite is further reduced to sulfide by the assimilatory sulfite reductase. In the dissimilatory pathway APS is directly reduced to sulfite, and sulfite is further reduced to sulfide by the dissimilatory sulfite reductase. The capacity for oxidation of sulfur is quite widespread among bacteria and archaea, comprising phototrophs and chemolithoautotrophs. The SOX (sulfur-oxidation) system is a well-known sulfur oxidation pathway and is found in both photosynthetic and non-photosynthetic sulfur-oxidizing bacteria. Green sulfur bacteria and purple sulfur bacteria carry out anoxygenic photosynthesis with reduced sulfur compounds such as sulfide and elemental sulfur, as well as thiosulfate (in some species with the SOX system), as the electron donor for photoautotrophic growth. In some chemolithoautotrophic sulfur oxidizers (such as Thiobacillus denitrificans), it has been suggested that dissimilatory sulfur reduction enzymes operate in the reverse direction, forming a sulfur oxidation pathway from sulfite to APS and then to sulfate.

Modules complete in this genome:
- Cysteine biosynthesis, serine => cysteine (M00021)
- Assimilatory sulfate reduction, sulfate => H2S (M00176)
